KBase model GCF_000008025.1: Transport, Inner Membrane
Organism: Wolbachia endosymbiont of Drosophila melanogaster
4 reactions and 1 gene.
The model file names no subsystems; reactions are grouped by the subsystem or pathway that their identifiers have in BiGG, VMH, KEGG or MetaCyc, so a group may be only a fragment of its pathway.

- L-Glutamate [extracellular space] + Na+ [extracellular space] <=> L-Glutamate [cytosol] + Na+ [cytosol]. Na+/glutamate symport, encoded by WD_RS01015.
- D-Glucose [extracellular space] + Phosphoenolpyruvate [cytosol] => Pyruvate [cytosol] + D-glucose-6-phosphate [cytosol]. D-glucose transport via PEP:Pyr PTS, no gene assigned.
- Mn2+ [extracellular space] + H+ [extracellular space] => Mn2+ [cytosol] + H+ [cytosol]. manganese transport in via proton symport (EC 2.A.55.-.-), no gene assigned.
- H2O [cytosol] + ATP [cytosol] + D-Glucose [extracellular space] => ADP [cytosol] + Phosphate [cytosol] + D-Glucose [cytosol] + H+ [cytosol]. D-Glucose-ABC transport (EC 7.5.2.-), no gene assigned.